# Metabolic pathways - Staphylococcus epidermidis ATCC 12228 (part 2 of 6)
KEGG pathway sep01100
Organism: Staphylococcus epidermidis ATCC 12228 (Prokaryotes > Bacteria > Bacilli > Staphylococcus)
Projected from a reference pathway through KEGG orthologs, so not all of it need apply to this organism.

Riboflavin biosynthesis, plants and bacteria, GTP => riboflavin/FMN/FAD (module M00125, complete in this genome)
Step 3: 5-Amino-6-(5'-phosphoribosylamino)uracil <=> 5-Amino-6-(5'-phospho-D-ribitylamino)uracil. 5-Amino-6-(5'-phospho-D-ribitylamino)uracil + NADP+ <=> 5-Amino-6-(5'-phosphoribosylamino)uracil + NADPH + H+ (R03458, EC 1.1.1.193). Catalysed by diaminohydroxyphosphoribosylaminopyrimidine deaminase / 5-amino-6-(5-phosphoribosylamino)uracil reductase: SE_1441.
Step 4: 5-Amino-6-(5'-phospho-D-ribitylamino)uracil <=> 5-Amino-6-(1-D-ribitylamino)uracil. 5-Amino-6-(5'-phospho-D-ribitylamino)uracil + H2O <=> 5-Amino-6-(1-D-ribitylamino)uracil + Orthophosphate (R07280, EC 3.1.3.104). Catalysed by 5-amino-6-(5-phospho-D-ribitylamino)uracil phosphatase: SE_0670.
Step 5: New starting compound: D-Ribulose 5-phosphate <=> L-3,4-Dihydroxybutan-2-one 4-phosphate. D-Ribulose 5-phosphate <=> L-3,4-Dihydroxybutan-2-one 4-phosphate + Formate (R07281, EC 4.1.99.12). Catalysed by 3,4-dihydroxy 2-butanone 4-phosphate synthase / GTP cyclohydrolase II: SE_1439.
Step 6: 5-Amino-6-(1-D-ribitylamino)uracil + L-3,4-Dihydroxybutan-2-one 4-phosphate <=> 6,7-Dimethyl-8-(D-ribityl)lumazine. 5-Amino-6-(1-D-ribitylamino)uracil + L-3,4-Dihydroxybutan-2-one 4-phosphate <=> 6,7-Dimethyl-8-(D-ribityl)lumazine + 2 H2O + Orthophosphate (R04457, EC 2.5.1.78). Catalysed by 6,7-dimethyl-8-ribityllumazine synthase: SE_1438.
Step 7: 6,7-Dimethyl-8-(D-ribityl)lumazine <=> Riboflavin. 2 6,7-Dimethyl-8-(D-ribityl)lumazine <=> Riboflavin + 5-Amino-6-(1-D-ribitylamino)uracil (R00066, EC 2.5.1.9). Catalysed by riboflavin synthase: SE_1440.
Step 8: Riboflavin <=> FMN. ATP + Riboflavin <=> ADP + FMN (R00549, EC 2.7.1.26). Catalysed by riboflavin kinase / FMN adenylyltransferase: SE_0949.
Step 9: FMN <=> FAD. ATP + FMN <=> Diphosphate + FAD (R00161, EC 2.7.7.2). Catalysed by riboflavin kinase / FMN adenylyltransferase: SE_0949.

Gluconeogenesis, oxaloacetate => fructose-6P (module M00003, complete in this genome)
Step 1: Oxaloacetate <=> Phosphoenolpyruvate. ATP + Oxaloacetate <=> ADP + Phosphoenolpyruvate + CO2 (R00341, EC 4.1.1.49). Catalysed by phosphoenolpyruvate carboxykinase (ATP): SE_1459.
Step 2: Phosphoenolpyruvate <=> 2-Phospho-D-glycerate. Reaction R00658 (SE_0561), as in step 9 of module M00001.
Step 3: 2-Phospho-D-glycerate <=> 3-Phospho-D-glycerate. Reaction R01518 (SE_1995, SE_2364, SE_0560), as in step 8 of module M00001.
Step 4: 3-Phospho-D-glycerate <=> 3-Phospho-D-glyceroyl phosphate. Reaction R01512 (SE_0558), as in step 7 of module M00001.
Step 5: 3-Phospho-D-glyceroyl phosphate <=> D-Glyceraldehyde 3-phosphate. Reaction R01061 (SE_0557, SE_1361), as in step 6 of module M00001. Alternatively: Reaction R01063 (SE_1361), as in step 6 of module M00001.
Step 6: D-Glyceraldehyde 3-phosphate <=> Glycerone phosphate. Reaction R01015 (SE_0559), as in step 5 of module M00001.
Step 7: Glycerone phosphate + D-Glyceraldehyde 3-phosphate <=> D-Fructose 1,6-bisphosphate. Reaction R01068 (SE_2156, SE_1723), as in step 4 of module M00001.
Step 8: D-Fructose 1,6-bisphosphate <=> D-Fructose 6-phosphate. D-Fructose 1,6-bisphosphate + H2O <=> D-Fructose 6-phosphate + Orthophosphate (R00762, EC 3.1.3.11). Catalysed by fructose-1,6-bisphosphatase III: SE_2063.

Menaquinone biosynthesis, chorismate (+ polyprenyl-PP) => menaquinol (module M00116, complete in this genome)
Step 1: Chorismate <=> Isochorismate (R01717, EC 5.4.4.2). Catalysed by menaquinone-specific isochorismate synthase: SE_0743.
Step 2: Isochorismate <=> 2-Succinyl-5-enolpyruvyl-6-hydroxy-3-cyclohexene-1-carboxylate. Isochorismate + 2-Oxoglutarate <=> 2-Succinyl-5-enolpyruvyl-6-hydroxy-3-cyclohexene-1-carboxylate + CO2 (R08165, EC 2.2.1.9). Catalysed by 2-succinyl-5-enolpyruvyl-6-hydroxy-3-cyclohexene-1-carboxylate synthase: SE_0744.
Step 3: 2-Succinyl-5-enolpyruvyl-6-hydroxy-3-cyclohexene-1-carboxylate <=> (1R,6R)-6-Hydroxy-2-succinylcyclohexa-2,4-diene-1-carboxylate. 2-Succinyl-5-enolpyruvyl-6-hydroxy-3-cyclohexene-1-carboxylate <=> (1R,6R)-6-Hydroxy-2-succinylcyclohexa-2,4-diene-1-carboxylate + Pyruvate (R08166, EC 4.2.99.20). Catalysed by 2-succinyl-6-hydroxy-2,4-cyclohexadiene-1-carboxylate synthase: SE_0745.
Step 4: (1R,6R)-6-Hydroxy-2-succinylcyclohexa-2,4-diene-1-carboxylate <=> 2-Succinylbenzoate. 2-Succinylbenzoate + H2O <=> (1R,6R)-6-Hydroxy-2-succinylcyclohexa-2,4-diene-1-carboxylate (R04031, EC 4.2.1.113). Catalysed by o-succinylbenzoate synthase: SE_1463.
Step 5: 2-Succinylbenzoate <=> 2-Succinylbenzoyl-CoA. ATP + 2-Succinylbenzoate + CoA <=> AMP + Diphosphate + 2-Succinylbenzoyl-CoA (R04030, EC 6.2.1.26). Catalysed by o-succinylbenzoate---CoA ligase: SE_1464.
Step 6: 2-Succinylbenzoyl-CoA <=> 1,4-Dihydroxy-2-naphthoyl-CoA. 2-Succinylbenzoyl-CoA <=> 1,4-Dihydroxy-2-naphthoyl-CoA + H2O (R07263, EC 4.1.3.36). Catalysed by naphthoate synthase: SE_0746.
Step 7: 1,4-Dihydroxy-2-naphthoyl-CoA <=> 1,4-Dihydroxy-2-naphthoate. 1,4-Dihydroxy-2-naphthoyl-CoA + H2O <=> 1,4-Dihydroxy-2-naphthoate + CoA (R07262, EC 3.1.2.28). Catalysed by 1,4-dihydroxy-2-naphthoyl-CoA hydrolase: SE_0638.
Step 8: 1,4-Dihydroxy-2-naphthoate + all-trans-Polyprenyl diphosphate <=> Demethylmenaquinol. all-trans-Polyprenyl diphosphate + 1,4-Dihydroxy-2-naphthoate <=> Demethylmenaquinol + Diphosphate + CO2 (R10757, EC 2.5.1.74). Catalysed by 1,4-dihydroxy-2-naphthoate polyprenyltransferase: SE_0741.
Step 9: Demethylmenaquinol <=> Menaquinol. Demethylmenaquinol + S-Adenosyl-L-methionine <=> Menaquinol + S-Adenosyl-L-homocysteine (R09736, EC 2.1.1.163). Catalysed by demethylmenaquinone methyltransferase / 2-methoxy-6-polyprenyl-1,4-benzoquinol methylase: SE_1158.

Heme biosynthesis, bacteria, glutamyl-tRNA => coproporphyrin III => heme (module M00926, complete in this genome)
Step 1: L-Glutamyl-tRNA(Glu) <=> (S)-4-Amino-5-oxopentanoate. L-Glutamyl-tRNA(Glu) + NADPH + H+ <=> (S)-4-Amino-5-oxopentanoate + tRNA(Glu) + NADP+ (R04109, EC 1.2.1.70). Catalysed by glutamyl-tRNA reductase: SE_1347.
Step 2: (S)-4-Amino-5-oxopentanoate <=> 5-Aminolevulinate. 5-Aminolevulinate <=> (S)-4-Amino-5-oxopentanoate (R02272, EC 5.4.3.8). Catalysed by glutamate-1-semialdehyde 2,1-aminomutase: SE_1342, SE_1548.
Step 3: 5-Aminolevulinate <=> Porphobilinogen. 2 5-Aminolevulinate <=> Porphobilinogen + 2 H2O (R00036, EC 4.2.1.24). Catalysed by porphobilinogen synthase: SE_1343.
Step 4: Porphobilinogen <=> Hydroxymethylbilane. 4 Porphobilinogen + H2O <=> Hydroxymethylbilane + 4 Ammonia (R00084, EC 2.5.1.61). Catalysed by hydroxymethylbilane synthase: SE_1345.
Step 5: Hydroxymethylbilane <=> Uroporphyrinogen III. Hydroxymethylbilane <=> Uroporphyrinogen III + H2O (R03165, EC 4.2.1.75). Catalysed by uroporphyrinogen-III synthase: SE_1344.
Step 6: Uroporphyrinogen III <=> Coproporphyrinogen III. Uroporphyrinogen III <=> Coproporphyrinogen III + 4 CO2 (R03197, EC 4.1.1.37). Catalysed by uroporphyrinogen decarboxylase: SE_1513.
Step 7: Coproporphyrinogen III <=> Coproporphyrin III. Coproporphyrinogen III + 3 Oxygen <=> Coproporphyrin III + 3 Hydrogen peroxide (R04178, EC 1.3.3.15). Catalysed by protoporphyrinogen/coproporphyrinogen III oxidase: SE_1511.
Step 8: Coproporphyrin III <=> Fe-coproporphyrin III. Fe-coproporphyrin III + 2 H+ <=> Coproporphyrin III + Fe2+ (R11329, EC 4.99.1.9). Catalysed by protoporphyrin/coproporphyrin ferrochelatase: SE_1512.
Step 9: Fe-coproporphyrin III <=> Heme. Fe-coproporphyrin III + 2 Hydrogen peroxide <=> Heme + 2 CO2 + 4 H2O (R11522, EC 1.3.98.5). Catalysed by hydrogen peroxide-dependent heme synthase: SE_0358.

Deoxyribonucleotide biosynthesis, ADP/GDP/CDP/UDP => dATP/dGTP/dCTP/dUTP (module M00053, complete in this genome)
Step 1: ADP <=> dADP. dADP + Thioredoxin disulfide + H2O <=> Thioredoxin + ADP (R02017, EC 1.17.4.1). Catalysed by ribonucleoside-diphosphate reductase alpha chain: SE_0513; ribonucleoside-diphosphate reductase beta chain: SE_0514.
Step 2: dADP <=> dATP. ATP + dADP <=> ADP + dATP (R01137, EC 2.7.4.6). Catalysed by nucleoside-diphosphate kinase: SE_1156.
Step 3: New starting compound: GDP <=> dGDP. dGDP + Thioredoxin disulfide + H2O <=> GDP + Thioredoxin (R02019, EC 1.17.4.1). Catalysed by ribonucleoside-diphosphate reductase alpha chain: SE_0513; ribonucleoside-diphosphate reductase beta chain: SE_0514.
Step 4: dGDP <=> dGTP. ATP + dGDP <=> ADP + dGTP (R01857, EC 2.7.4.6). Catalysed by nucleoside-diphosphate kinase: SE_1156.
Step 5: New starting compound: CDP <=> dCDP. dCDP + Thioredoxin disulfide + H2O <=> Thioredoxin + CDP (R02024, EC 1.17.4.1). Catalysed by ribonucleoside-diphosphate reductase alpha chain: SE_0513; ribonucleoside-diphosphate reductase beta chain: SE_0514.
Step 6: dCDP <=> dCTP. ATP + dCDP <=> ADP + dCTP (R02326, EC 2.7.4.6). Catalysed by nucleoside-diphosphate kinase: SE_1156.
Step 7: New starting compound: UDP <=> dUDP. dUDP + Thioredoxin disulfide + H2O <=> Thioredoxin + UDP (R02018, EC 1.17.4.1). Catalysed by ribonucleoside-diphosphate reductase alpha chain: SE_0513; ribonucleoside-diphosphate reductase beta chain: SE_0514.
Step 8: dUDP <=> dUTP. ATP + dUDP <=> ADP + dUTP (R02331, EC 2.7.4.6). Catalysed by nucleoside-diphosphate kinase: SE_1156.

PreQ1 biosynthesis, GTP => 7-Aminomethyl-7-deazaguanine (module M00988, complete in this genome)
Step 1: GTP <=> Formamidopyrimidine nucleoside triphosphate. Reaction R00428 (SE_0337), as in step 1 of module M00126.
Step 2: Formamidopyrimidine nucleoside triphosphate <=> 2,5-Diaminopyrimidine nucleoside triphosphate. Reaction R05046 (SE_0337), as in step 2 of module M00126.
Step 3: 2,5-Diaminopyrimidine nucleoside triphosphate <=> 2,5-Diamino-6-(5'-triphosphoryl-3',4'-trihydroxy-2'-oxopentyl)-amino-4-oxopyrimidine. Reaction R05048 (SE_0337), as in step 3 of module M00126.
Step 4: 2,5-Diamino-6-(5'-triphosphoryl-3',4'-trihydroxy-2'-oxopentyl)-amino-4-oxopyrimidine <=> 7,8-Dihydroneopterin 3'-triphosphate. Reaction R04639 (SE_0337), as in step 4 of module M00126.
Step 5: 7,8-Dihydroneopterin 3'-triphosphate <=> 6-Carboxy-5,6,7,8-tetrahydropterin. 7,8-Dihydroneopterin 3'-triphosphate + H2O <=> 6-Carboxy-5,6,7,8-tetrahydropterin + Acetaldehyde + Triphosphate (R09959, EC 4.1.2.50). Catalysed by 6-pyruvoyltetrahydropterin/6-carboxytetrahydropterin synthase: SE_0486.
Step 6: 6-Carboxy-5,6,7,8-tetrahydropterin <=> 7-Carboxy-7-carbaguanine. 6-Carboxy-5,6,7,8-tetrahydropterin <=> 7-Carboxy-7-carbaguanine + Ammonia (R10002, EC 4.3.99.3). Catalysed by 7-carboxy-7-deazaguanine synthase: SE_0115, SE_0485.
Step 7: 7-Carboxy-7-carbaguanine <=> 7-Cyano-7-carbaguanine. 2 ATP + Ammonia + 7-Carboxy-7-carbaguanine <=> 2 AMP + 2 Diphosphate + 7-Cyano-7-carbaguanine (R09978, EC 6.3.4.20). Catalysed by 7-cyano-7-deazaguanine synthase: SE_0487.
Step 8: 7-Cyano-7-carbaguanine <=> 7-Aminomethyl-7-carbaguanine. 7-Aminomethyl-7-carbaguanine + 2 NADP+ <=> 7-Cyano-7-carbaguanine + 2 NADPH + 2 H+ (R07605, EC 1.7.1.13). Catalysed by 7-cyano-7-deazaguanine reductase: SE_0510.

Shikimate pathway, phosphoenolpyruvate + erythrose-4P => chorismate (module M00022, complete in this genome)
Step 1: Phosphoenolpyruvate + D-Erythrose 4-phosphate <=> 2-Dehydro-3-deoxy-D-arabino-heptonate 7-phosphate. Phosphoenolpyruvate + D-Erythrose 4-phosphate + H2O <=> 2-Dehydro-3-deoxy-D-arabino-heptonate 7-phosphate + Orthophosphate (R01826, EC 2.5.1.54). Catalysed by 3-deoxy-7-phosphoheptulonate synthase / chorismate mutase: SE_1410.
Step 2: 2-Dehydro-3-deoxy-D-arabino-heptonate 7-phosphate <=> 3-Dehydroquinate. 2-Dehydro-3-deoxy-D-arabino-heptonate 7-phosphate <=> 3-Dehydroquinate + Orthophosphate (R03083, EC 4.2.3.4). Catalysed by 3-dehydroquinate synthase: SE_1154.
Step 3: 3-Dehydroquinate <=> 3-Dehydroshikimate. 3-Dehydroquinate <=> 3-Dehydroshikimate + H2O (R03084, EC 4.2.1.10). Catalysed by 3-dehydroquinate dehydratase I: SE_0592.
Step 4: 3-Dehydroshikimate <=> Shikimate. Shikimate + NADP+ <=> 3-Dehydroshikimate + NADPH + H+ (R02413, EC 1.1.1.25). Catalysed by shikimate dehydrogenase: SE_1282.
Step 5: Shikimate <=> Shikimate 3-phosphate. ATP + Shikimate <=> ADP + Shikimate 3-phosphate (R02412, EC 2.7.1.71). Catalysed by shikimate kinase: SE_1224.
Step 6: Shikimate 3-phosphate <=> 5-O-(1-Carboxyvinyl)-3-phosphoshikimate. Phosphoenolpyruvate + Shikimate 3-phosphate <=> Orthophosphate + 5-O-(1-Carboxyvinyl)-3-phosphoshikimate (R03460, EC 2.5.1.19). Catalysed by 3-phosphoshikimate 1-carboxyvinyltransferase: SE_1153.
Step 7: 5-O-(1-Carboxyvinyl)-3-phosphoshikimate <=> Chorismate. 5-O-(1-Carboxyvinyl)-3-phosphoshikimate <=> Chorismate + Orthophosphate (R01714, EC 4.2.3.5). Catalysed by chorismate synthase: SE_1155.

UDP-MurNAc biosynthesis, Fru-6P => UDP-MurNAc (module M00995, complete in this genome)
Step 1: D-Fructose 6-phosphate <=> D-Glucosamine 6-phosphate. L-Glutamine + D-Fructose 6-phosphate <=> L-Glutamate + D-Glucosamine 6-phosphate (R00768, EC 2.6.1.16). Catalysed by glutamine---fructose-6-phosphate transaminase (isomerizing): SE_1751.
Step 2: D-Glucosamine 6-phosphate <=> alpha-D-Glucosamine 1-phosphate. alpha-D-Glucosamine 1-phosphate <=> D-Glucosamine 6-phosphate (R02060, EC 5.4.2.10). Catalysed by phosphoglucosamine mutase: SE_1752.
Step 3: alpha-D-Glucosamine 1-phosphate <=> N-Acetyl-alpha-D-glucosamine 1-phosphate. Acetyl-CoA + alpha-D-Glucosamine 1-phosphate <=> CoA + N-Acetyl-alpha-D-glucosamine 1-phosphate (R05332, EC 2.3.1.157). Catalysed by bifunctional UDP-N-acetylglucosamine pyrophosphorylase / glucosamine-1-phosphate N-acetyltransferase: SE_2284.
Step 4: N-Acetyl-alpha-D-glucosamine 1-phosphate <=> UDP-N-acetyl-alpha-D-glucosamine. UTP + N-Acetyl-alpha-D-glucosamine 1-phosphate <=> Diphosphate + UDP-N-acetyl-alpha-D-glucosamine (R00416, EC 2.7.7.23). Catalysed by bifunctional UDP-N-acetylglucosamine pyrophosphorylase / glucosamine-1-phosphate N-acetyltransferase: SE_2284.
Step 5: UDP-N-acetyl-alpha-D-glucosamine <=> UDP-N-acetyl-3-(1-carboxyvinyl)-D-glucosamine. Phosphoenolpyruvate + UDP-N-acetyl-alpha-D-glucosamine <=> UDP-N-acetyl-3-(1-carboxyvinyl)-D-glucosamine + Orthophosphate (R00660, EC 2.5.1.7). Catalysed by UDP-N-acetylglucosamine 1-carboxyvinyltransferase: SE_1698, SE_1722.
Step 6: UDP-N-acetyl-3-(1-carboxyvinyl)-D-glucosamine <=> UDP-N-acetylmuramate. UDP-N-acetylmuramate + NAD+ <=> UDP-N-acetyl-3-(1-carboxyvinyl)-D-glucosamine + NADH + H+ (R03191, EC 1.3.1.98). Catalysed by UDP-N-acetylmuramate dehydrogenase: SE_0520. Alternatively: UDP-N-acetylmuramate + NADP+ <=> UDP-N-acetyl-3-(1-carboxyvinyl)-D-glucosamine + NADPH + H+ (R03192, EC 1.3.1.98). Catalysed by UDP-N-acetylmuramate dehydrogenase: SE_0520.

Tryptophan biosynthesis, chorismate => tryptophan (module M00023, complete in this genome)
Step 1: Chorismate <=> Anthranilate. Chorismate + Ammonia <=> Anthranilate + Pyruvate + H2O (R00985, EC 4.1.3.27). Catalysed by anthranilate synthase component I: SE_1048; anthranilate synthase component II: SE_1049. Alternatively: Chorismate + L-Glutamine <=> Anthranilate + Pyruvate + L-Glutamate (R00986, EC 4.1.3.27). Catalysed by anthranilate synthase component I: SE_1048; anthranilate synthase component II: SE_1049.
Step 2: Anthranilate <=> N-(5-Phospho-D-ribosyl)anthranilate. N-(5-Phospho-D-ribosyl)anthranilate + Diphosphate <=> Anthranilate + 5-Phospho-alpha-D-ribose 1-diphosphate (R01073, EC 2.4.2.18). Catalysed by anthranilate phosphoribosyltransferase: SE_1050.
Step 3: N-(5-Phospho-D-ribosyl)anthranilate <=> 1-(2-Carboxyphenylamino)-1-deoxy-D-ribulose 5-phosphate (R03509, EC 5.3.1.24). Catalysed by phosphoribosylanthranilate isomerase: SE_1052.
Step 4: 1-(2-Carboxyphenylamino)-1-deoxy-D-ribulose 5-phosphate <=> Indoleglycerol phosphate. 1-(2-Carboxyphenylamino)-1-deoxy-D-ribulose 5-phosphate <=> Indoleglycerol phosphate + CO2 + H2O (R03508, EC 4.1.1.48). Catalysed by indole-3-glycerol phosphate synthase: SE_1051.
Step 5: Indoleglycerol phosphate <=> L-Tryptophan. L-Serine + Indoleglycerol phosphate <=> L-Tryptophan + D-Glyceraldehyde 3-phosphate + H2O (R02722, EC 4.2.1.20). Catalysed by tryptophan synthase alpha chain: SE_1054; tryptophan synthase beta chain: SE_1053.

Ornithine biosynthesis, glutamate => ornithine (module M00028, complete in this genome)
Step 1: L-Glutamate <=> N-Acetyl-L-glutamate. Acetyl-CoA + L-Glutamate <=> CoA + N-Acetyl-L-glutamate (R00259, EC 2.3.1.1). Catalysed by glutamate N-acetyltransferase / amino-acid N-acetyltransferase: SE_1211.
Step 2: N-Acetyl-L-glutamate <=> N-Acetyl-L-glutamate 5-phosphate. ATP + N-Acetyl-L-glutamate <=> ADP + N-Acetyl-L-glutamate 5-phosphate (R02649, EC 2.7.2.8). Catalysed by acetylglutamate kinase: SE_1210.
Step 3: N-Acetyl-L-glutamate 5-phosphate <=> N-Acetyl-L-glutamate 5-semialdehyde. N-Acetyl-L-glutamate 5-semialdehyde + Orthophosphate + NADP+ <=> N-Acetyl-L-glutamate 5-phosphate + NADPH + H+ (R03443, EC 1.2.1.38). Catalysed by N-acetyl-gamma-glutamyl-phosphate reductase: SE_1212.
Step 4: N-Acetyl-L-glutamate 5-semialdehyde <=> N-Acetylornithine. N-Acetylornithine + 2-Oxoglutarate <=> N-Acetyl-L-glutamate 5-semialdehyde + L-Glutamate (R02283, EC 2.6.1.11). Catalysed by acetylornithine/N-succinyldiaminopimelate aminotransferase: SE_1209.
Step 5: N-Acetylornithine <=> L-Ornithine. N-Acetylornithine + L-Glutamate <=> L-Ornithine + N-Acetyl-L-glutamate (R02282, EC 2.3.1.35). Catalysed by glutamate N-acetyltransferase / amino-acid N-acetyltransferase: SE_1211.

Guanine ribonucleotide biosynthesis, IMP => GDP,GTP (module M00050, complete in this genome)
Step 1: IMP <=> Xanthosine 5'-phosphate. IMP + NAD+ + H2O <=> Xanthosine 5'-phosphate + NADH + H+ (R01130, EC 1.1.1.205). Catalysed by IMP dehydrogenase: SE_2348.
Step 2: Xanthosine 5'-phosphate <=> GMP. ATP + Xanthosine 5'-phosphate + Ammonia <=> AMP + Diphosphate + GMP (R01230, EC 6.3.5.2). Catalysed by GMP synthase (glutamine-hydrolysing): SE_2347. Alternatively: ATP + Xanthosine 5'-phosphate + L-Glutamine + H2O <=> AMP + Diphosphate + GMP + L-Glutamate (R01231, EC 6.3.5.2). Catalysed by GMP synthase (glutamine-hydrolysing): SE_2347.
Step 3: GMP <=> GDP. ATP + GMP <=> ADP + GDP (R00332, EC 2.7.4.8). Catalysed by guanylate kinase: SE_0885.
Step 4: GDP <=> GTP. ATP + GDP <=> ADP + GTP (R00330, EC 2.7.4.6). Catalysed by nucleoside-diphosphate kinase: SE_1156.

Pyrimidine ribonucleotide biosynthesis, UMP => UDP/UTP,CDP/CTP (module M00052, complete in this genome)
Step 1: UMP <=> UDP. ATP + UMP <=> ADP + UDP (R00158, EC 2.7.4.22). Catalysed by uridylate kinase: SE_0934.
Step 2: UDP <=> UTP. ATP + UDP <=> ADP + UTP (R00156, EC 2.7.4.6). Catalysed by nucleoside-diphosphate kinase: SE_1156.
Step 3: UTP <=> CTP. ATP + UTP + Ammonia <=> ADP + Orthophosphate + CTP (R00571, EC 6.3.4.2). Catalysed by CTP synthase: SE_1725. Alternatively: ATP + UTP + L-Glutamine + H2O <=> ADP + Orthophosphate + CTP + L-Glutamate (R00573, EC 6.3.4.2). Catalysed by CTP synthase: SE_1725.
Step 4: CTP <=> CDP. ATP + CDP <=> ADP + CTP (R00570, EC 2.7.4.6). Catalysed by nucleoside-diphosphate kinase: SE_1156.

Pantothenate biosynthesis, valine/L-aspartate => pantothenate (module M00119, complete in this genome)
Step 1: L-Valine <=> 3-Methyl-2-oxobutanoic acid. Reaction R01214 (SE_0318), as in step 5 of module M00019.
Step 2: 3-Methyl-2-oxobutanoic acid <=> 2-Dehydropantoate. 5,10-Methylenetetrahydrofolate + 3-Methyl-2-oxobutanoic acid + H2O <=> Tetrahydrofolate + 2-Dehydropantoate (R01226, EC 2.1.2.11). Catalysed by 3-methyl-2-oxobutanoate hydroxymethyltransferase: SE_2141.
Step 3: 2-Dehydropantoate <=> (R)-Pantoate. (R)-Pantoate + NADP+ <=> 2-Dehydropantoate + NADPH + H+ (R02472, EC 1.1.1.169). Catalysed by 2-dehydropantoate 2-reductase: SE_2009, SE_2142.
Step 4: New starting compound: L-Aspartate <=> beta-Alanine. L-Aspartate <=> beta-Alanine + CO2 (R00489, EC 4.1.1.11). Catalysed by aspartate 1-decarboxylase: SE_2139.
Step 5: (R)-Pantoate + beta-Alanine <=> Pantothenate. ATP + (R)-Pantoate + beta-Alanine <=> AMP + Diphosphate + Pantothenate (R02473, EC 6.3.2.1). Catalysed by pantoate--beta-alanine ligase: SE_2140.

Coenzyme A biosynthesis, pantothenate => CoA (module M00120, complete in this genome)
Step 1: Pantothenate <=> D-4'-Phosphopantothenate. ATP + Pantothenate <=> ADP + D-4'-Phosphopantothenate (R03018, EC 2.7.1.33). Catalysed by type II pantothenate kinase: SE_1728.
Step 2: D-4'-Phosphopantothenate <=> (R)-4'-Phosphopantothenoyl-L-cysteine. CTP + D-4'-Phosphopantothenate + L-Cysteine <=> CMP + Diphosphate + (R)-4'-Phosphopantothenoyl-L-cysteine (R04231, EC 6.3.2.5). Catalysed by phosphopantothenoylcysteine decarboxylase / phosphopantothenate---cysteine ligase: SE_0887.
Step 3: (R)-4'-Phosphopantothenoyl-L-cysteine <=> Pantetheine 4'-phosphate. (R)-4'-Phosphopantothenoyl-L-cysteine <=> Pantetheine 4'-phosphate + CO2 (R03269, EC 4.1.1.36). Catalysed by phosphopantothenoylcysteine decarboxylase / phosphopantothenate---cysteine ligase: SE_0887.
Step 4: Pantetheine 4'-phosphate <=> Dephospho-CoA. ATP + Pantetheine 4'-phosphate <=> Diphosphate + Dephospho-CoA (R03035, EC 2.7.7.3). Catalysed by pantetheine-phosphate adenylyltransferase: SE_0824.
Step 5: Dephospho-CoA <=> CoA. ATP + Dephospho-CoA <=> ADP + CoA (R00130, EC 2.7.1.24). Catalysed by dephospho-CoA kinase: SE_1365.

Biotin biosynthesis, pimeloyl-ACP/CoA => biotin (module M00123, complete in this genome)
Step 1: Pimeloyl-[acyl-carrier protein] <=> 8-Amino-7-oxononanoate. Pimeloyl-[acyl-carrier protein] + L-Alanine <=> 8-Amino-7-oxononanoate + Acyl-carrier protein + CO2 (R10124, EC 2.3.1.47). Catalysed by 8-amino-7-oxononanoate synthase: SE_0181.
Step 2: New starting compound: Pimeloyl-CoA <=> 8-Amino-7-oxononanoate. Pimeloyl-CoA + L-Alanine <=> 8-Amino-7-oxononanoate + CoA + CO2 (R03210, EC 2.3.1.47). Catalysed by 8-amino-7-oxononanoate synthase: SE_0181.
Step 3: 8-Amino-7-oxononanoate <=> 7,8-Diaminononanoate. S-Adenosyl-L-methionine + 8-Amino-7-oxononanoate <=> S-Adenosyl-4-methylthio-2-oxobutanoate + 7,8-Diaminononanoate (R03231, EC 2.6.1.62). Catalysed by adenosylmethionine---8-amino-7-oxononanoate aminotransferase: SE_0180.
Step 4: 7,8-Diaminononanoate <=> Dethiobiotin. ATP + 7,8-Diaminononanoate + CO2 <=> ADP + Orthophosphate + Dethiobiotin (R03182, EC 6.3.3.3). Catalysed by dethiobiotin synthetase: SE_0179.
Step 5: Dethiobiotin <=> Biotin. Dethiobiotin + Sulfur donor + 2 S-Adenosyl-L-methionine + 2 e- + 2 H+ <=> Biotin + 2 L-Methionine + 2 5'-Deoxyadenosine (R01078, EC 2.8.1.6). Catalysed by biotin synthase: SE_0234.

Molybdenum cofactor biosynthesis, GTP => molybdenum cofactor (module M00880, complete in this genome)
Step 1: GTP <=> (8S)-3',8-Cyclo-7,8-dihydroguanosine 5'-triphosphate. GTP + S-Adenosyl-L-methionine + Reduced acceptor <=> (8S)-3',8-Cyclo-7,8-dihydroguanosine 5'-triphosphate + 5'-Deoxyadenosine + L-Methionine + Acceptor (R09394, EC 4.1.99.22). Catalysed by GTP 3',8-cyclase: SE_1841.
Step 2: (8S)-3',8-Cyclo-7,8-dihydroguanosine 5'-triphosphate <=> Precursor Z. (8S)-3',8-Cyclo-7,8-dihydroguanosine 5'-triphosphate + H2O <=> Precursor Z + Diphosphate (R11372, EC 4.6.1.17). Catalysed by cyclic pyranopterin monophosphate synthase: SE_1847.
Step 3: Precursor Z <=> Molybdopterin. Precursor Z + 2 Thiocarboxy-[sulfur-carrier protein] <=> Molybdopterin + 2 Sulfur-carrier protein (R09395, EC 2.8.1.12). Catalysed by molybdopterin synthase catalytic subunit: SE_1844.
Step 4: Molybdopterin <=> Adenylated molybdopterin. ATP + Molybdopterin <=> Diphosphate + Adenylated molybdopterin (R09726, EC 2.7.7.75). Catalysed by molybdopterin adenylyltransferase: SE_1848.
Step 5: Adenylated molybdopterin <=> Molybdoenzyme molybdenum cofactor. Adenylated molybdopterin + Molybdate <=> Molybdoenzyme molybdenum cofactor + AMP + H2O (R09735, EC 2.10.1.1). Catalysed by molybdopterin molybdotransferase: SE_1846.

Adenine ribonucleotide biosynthesis, IMP => ADP,ATP (module M00049, complete in this genome)
Step 1: IMP <=> N6-(1,2-Dicarboxyethyl)-AMP. GTP + IMP + L-Aspartate <=> GDP + Orthophosphate + N6-(1,2-Dicarboxyethyl)-AMP (R01135, EC 6.3.4.4). Catalysed by adenylosuccinate synthase: SE_0016.
Step 2: N6-(1,2-Dicarboxyethyl)-AMP <=> AMP. N6-(1,2-Dicarboxyethyl)-AMP <=> Fumarate + AMP (R01083, EC 4.3.2.2). Catalysed by adenylosuccinate lyase: SE_1593.
Step 3: AMP <=> ADP. ATP + AMP <=> 2 ADP (R00127, EC 2.7.4.3). Catalysed by adenylate kinase: SE_1802.
Step 4: ADP <=> ATP. ATP + NDP <=> ADP + Nucleoside triphosphate (R00331, EC 2.7.4.6). Catalysed by nucleoside-diphosphate kinase: SE_1156.

C1-unit interconversion, prokaryotes (module M00140, complete in this genome)
Step 1: Tetrahydrofolate <=> 5,10-Methylenetetrahydrofolate. 5,10-Methylenetetrahydrofolate + Glycine + H2O <=> Tetrahydrofolate + L-Serine (R00945, EC 2.1.2.1). Catalysed by glycine hydroxymethyltransferase: SE_1710.
Step 2: 5,10-Methylenetetrahydrofolate <=> 5,10-Methenyltetrahydrofolate. 5,10-Methylenetetrahydrofolate + NADP+ <=> 5,10-Methenyltetrahydrofolate + NADPH (R01220, EC 1.5.1.5). Catalysed by methylenetetrahydrofolate dehydrogenase (NADP+) / methenyltetrahydrofolate cyclohydrolase: SE_0761.
Step 3: 5,10-Methenyltetrahydrofolate <=> 10-Formyltetrahydrofolate. 5,10-Methenyltetrahydrofolate + H2O <=> 10-Formyltetrahydrofolate + H+ (R01655, EC 3.5.4.9). Catalysed by methylenetetrahydrofolate dehydrogenase (NADP+) / methenyltetrahydrofolate cyclohydrolase: SE_0761.
Step 4: 10-Formyltetrahydrofolate <=> Tetrahydrofolate. Tetrahydrofolate + Formate + ATP <=> ADP + Orthophosphate + 10-Formyltetrahydrofolate (R00943, EC 6.3.4.3). Catalysed by formate--tetrahydrofolate ligase: SE_1408.

Formaldehyde assimilation, ribulose monophosphate pathway (module M00345, complete in this genome)
Step 1: D-Ribulose 5-phosphate + Formaldehyde <=> D-arabino-Hex-3-ulose 6-phosphate (R05338, EC 4.1.2.43). Catalysed by 3-hexulose-6-phosphate synthase: SE_0341.
Step 2: D-arabino-Hex-3-ulose 6-phosphate <=> D-Fructose 6-phosphate (R05339, EC 5.3.1.27). Catalysed by 6-phospho-3-hexuloisomerase: SE_0342.
Step 3: D-Fructose 6-phosphate <=> D-Fructose 1,6-bisphosphate. Reaction R00756 (SE_1374), as in step 3 of module M00001.
Step 4: D-Fructose 1,6-bisphosphate <=> D-Glyceraldehyde 3-phosphate. Reaction R01068 (SE_2156, SE_1723), as in step 4 of module M00001.

Assimilatory sulfate reduction, sulfate => H2S (module M00176, complete in this genome)
Step 1: Sulfate <=> Adenylyl sulfate. ATP + Sulfate <=> Diphosphate + Adenylyl sulfate (R00529, EC 2.7.7.4). Catalysed by sulfate adenylyltransferase: SE_2175.
Step 2: Adenylyl sulfate <=> 3'-Phosphoadenylyl sulfate. ATP + Adenylyl sulfate <=> ADP + 3'-Phosphoadenylyl sulfate (R00509, EC 2.7.1.25). Catalysed by adenylylsulfate kinase: SE_2174.
Step 3: 3'-Phosphoadenylyl sulfate <=> Sulfite. Thioredoxin + 3'-Phosphoadenylyl sulfate <=> Thioredoxin disulfide + Sulfite + Adenosine 3',5'-bisphosphate (R02021, EC 1.8.4.8). Catalysed by phosphoadenosine phosphosulfate reductase: SE_2181.
Step 4: Sulfite <=> Hydrogen sulfide. Hydrogen sulfide + 3 NADP+ + 3 H2O <=> Sulfite + 3 NADPH + 3 H+ (R00858, EC 1.8.1.2). Catalysed by sulfite reductase (NADPH) flavoprotein alpha-component: SE_2180; sulfite reductase (NADPH) hemoprotein beta-component: SE_2179.

Glycine cleavage system (module M00621, complete in this genome)
Step 1: Glycine + Lipoylprotein <=> [Protein]-S8-aminomethyldihydrolipoyllysine + CO2 (R03425, EC 1.4.4.2). Catalysed by glycine cleavage system P protein (glycine dehydrogenase) subunit 1: SE_1221; glycine cleavage system P protein (glycine dehydrogenase) subunit 2: SE_1220.
Step 2: [Protein]-S8-aminomethyldihydrolipoyllysine + Tetrahydrofolate <=> Dihydrolipoylprotein + 5,10-Methylenetetrahydrofolate + Ammonia (R04125, EC 2.1.2.10). Catalysed by glycine cleavage system T protein (aminomethyltransferase): SE_1222.
Step 3: Dihydrolipoylprotein <=> Lipoylprotein. Dihydrolipoylprotein + NAD+ <=> Lipoylprotein + NADH + H+ (R03815, EC 1.8.1.4). Catalysed by dihydrolipoyl dehydrogenase: SE_0077, SE_0253, SE_0794, SE_1199.
Step 4: From the substrate of step 2: Glycine + Tetrahydrofolate <=> Ammonia + 5,10-Methylenetetrahydrofolate. Glycine + Tetrahydrofolate + NAD+ <=> 5,10-Methylenetetrahydrofolate + Ammonia + CO2 + NADH + H+ (R01221, EC 1.4.1.27). Catalysed by glycine cleavage system P protein (glycine dehydrogenase) subunit 1: SE_1221; glycine cleavage system P protein (glycine dehydrogenase) subunit 2: SE_1220; dihydrolipoyl dehydrogenase: SE_0077, SE_0253, SE_0794, SE_1199; glycine cleavage system T protein (aminomethyltransferase): SE_1222; glycine cleavage system H protein: SE_0596.

Leucine biosynthesis, 2-oxoisovalerate => 2-oxoisocaproate (module M00432, complete in this genome)
Step 1: 3-Methyl-2-oxobutanoic acid + Acetyl-CoA <=> alpha-Isopropylmalate. alpha-Isopropylmalate + CoA <=> Acetyl-CoA + 3-Methyl-2-oxobutanoic acid + H2O (R01213, EC 2.3.3.13). Catalysed by 2-isopropylmalate synthase: SE_1658.
Step 2: alpha-Isopropylmalate => (2R,3S)-3-Isopropylmalate. alpha-Isopropylmalate <=> 2-Isopropylmaleate + H2O (R03968, EC 4.2.1.33). Catalysed by 3-isopropylmalate/(R)-2-methylmalate dehydratase large subunit: SE_1660; 3-isopropylmalate/(R)-2-methylmalate dehydratase small subunit: SE_1661. Then: (2R,3S)-3-Isopropylmalate <=> 2-Isopropylmaleate + H2O (R04001, EC 4.2.1.33). Catalysed by 3-isopropylmalate/(R)-2-methylmalate dehydratase large subunit: SE_1660; 3-isopropylmalate/(R)-2-methylmalate dehydratase small subunit: SE_1661.
Step 3: (2R,3S)-3-Isopropylmalate <=> 4-Methyl-2-oxopentanoate. (2R,3S)-3-Isopropylmalate + NAD+ <=> (2S)-2-Isopropyl-3-oxosuccinate + NADH + H+ (R04426, EC 1.1.1.85). Catalysed by 3-isopropylmalate dehydrogenase: SE_1659. Then: 4-Methyl-2-oxopentanoate + CO2 <=> (2S)-2-Isopropyl-3-oxosuccinate (R01652). Non-enzymatic.

Fatty acid biosynthesis, initiation (module M00082, complete in this genome)
Step 1: Acetyl-CoA <=> Malonyl-CoA. ATP + Acetyl-CoA + HCO3- <=> ADP + Orthophosphate + Malonyl-CoA (R00742, EC 6.4.1.2). Catalysed by acetyl-CoA carboxylase, biotin carboxylase subunit: SE_1207, SE_1288; acetyl-CoA carboxylase carboxyl transferase subunit alpha: SE_1375; acetyl-CoA carboxylase carboxyl transferase subunit beta: SE_1376; acetyl-CoA carboxylase biotin carboxyl carrier protein: SE_1208, SE_1289.
Step 2: Malonyl-CoA <=> Malonyl-[acyl-carrier protein]. Malonyl-CoA + Acyl-carrier protein <=> CoA + Malonyl-[acyl-carrier protein] (R01626, EC 2.3.1.39). Catalysed by [acyl-carrier-protein] S-malonyltransferase: SE_0905.
Step 3: From the substrate of step 1: Acetyl-CoA <=> Acetyl-[acyl-carrier protein]. Reaction R01624. No gene is listed for this step.
Step 4: Acetyl-[acyl-carrier protein] + Malonyl-[acyl-carrier protein] <=> Acetoacetyl-[acp]. Reaction R04355 (SE_0678), as in step 1 of module M00083.
- Alternative to steps 3-4: Acetyl-CoA + Malonyl-[acyl-carrier protein] <=> Acetoacetyl-[acp]. Acetyl-CoA + Malonyl-[acyl-carrier protein] <=> Acetoacetyl-[acp] + CoA + CO2 (R10707, EC 2.3.1.180). Catalysed by 3-oxoacyl-[acyl-carrier-protein] synthase III: SE_0677, SE_p512.

Proline metabolism (module M00972, complete in this genome)
Step 1: L-Ornithine <=> L-Glutamate 5-semialdehyde. L-Ornithine + 2-Oxoglutarate <=> L-Glutamate 5-semialdehyde + L-Glutamate (R00667, EC 2.6.1.13). Catalysed by ornithine--oxo-acid transaminase: SE_0653.
Step 2: L-Glutamate 5-semialdehyde <=> (S)-1-Pyrroline-5-carboxylate. L-Glutamate 5-semialdehyde <=> (S)-1-Pyrroline-5-carboxylate + H2O (R03314). Non-enzymatic.
